Cardiolipin Biosynthesis CL(i-14:0/i-14:0/i-20:0/a-13:0) (SMP0062544, PW063496)

Organism: Homo sapiens
Category: Disease

Description
Cardiolipin (CL) is an important component of the inner mitochondrial membrane where it constitutes about 20% of the total lipid composition. It is essential for the optimal function of numerous enzymes that are involved in mitochondrial energy metabolism. (Wikipedia) Cardiolipin biosynthesis occurs mainly in the mitochondria, but there also exists an alternative synthesis route for CDP-diacylglycerol that takes place in the endoplasmic reticulum. This second route may supplement this pathway. All membrane-localized enzymes are coloured dark green in the image. First, dihydroxyacetone phosphate (or glycerone phosphate) from glycolysis is used by the cytosolic enzyme glycerol-3-phosphate dehydrogenase [NAD(+)] to synthesize sn-glycerol 3-phosphate. Second, the mitochondrial outer membrane enzyme glycerol-3-phosphate acyltransferase esterifies an acyl-group to the sn-1 position of sn-glycerol 3-phosphate to form 1-acyl-sn-glycerol 3-phosphate (lysophosphatidic acid or LPA). Third, the enzyme 1-acyl-sn-glycerol-3-phosphate acyltransferase converts LPA into phosphatidic acid (PA or 1,2-diacyl-sn-glycerol 3-phosphate) by esterifying an acyl-group to the sn-2 position of the glycerol backbone. PA is then transferred to the inner mitochondrial membrane to continue cardiolipin synthesis. Fourth, magnesium-dependent phosphatidate cytidylyltransferase catalyzes the conversion of PA into CDP-diacylglycerol. Fifth, CDP-diacylglycerol--glycerol-3-phosphate 3-phosphatidyltransferase synthesizes phosphatidylglycerophosphate (PGP). Sixth, phosphatidylglycerophosphatase and protein-tyrosine phosphatase dephosphorylates PGP to form phosphatidylglycerol (PG). Last, cardiolipin synthase catalyzes the synthesis of cardiolipin by transferring a phosphatidyl group from a second CDP-diacylglycerol to PG. It requires a divalent metal cation cofactor. Newly synthesized cardiolipins undergo remodeling, a process carried out by the enzyme tafazzin. A mutated tafazzin gene disrupts this post-synthetic remodeling and causes Barth syndrome (BTHS), an X-linked human disease (PMID: 16973164). BTHS patients seem to lack acyl specificity and consequently, many potential cardiolipin species can exist (PMID: 16226238).

Reactions
1. NADH + Dihydroxyacetone phosphate + Hydrogen Ion => NAD + Glycerol 3-phosphate; catalysed by Glycerol-3-phosphate dehydrogenase [NAD(+)], cytoplasmic (GPD1)
2. Isotetradecanoyl-CoA + Glycerol 3-phosphate => Coenzyme A + LPA(i-14:0/0:0); catalysed by Glycerol-3-phosphate acyltransferase 1, mitochondrial (GPAM)
3. LPA(i-14:0/0:0) + Isotetradecanoyl-CoA => Coenzyme A + PA(i-14:0/i-14:0); catalysed by 1-acyl-sn-glycerol-3-phosphate acyltransferase epsilon (AGPAT5)
4. PA(i-14:0/i-14:0) + Cytidine triphosphate => CDP-DG(i-14:0/i-14:0) + Pyrophosphate; catalysed by Phosphatidate cytidylyltransferase 2 (CDS2); EC 2.7.7.41
5. CDP-DG(i-14:0/i-14:0) + Glycerol 3-phosphate => Cytidine monophosphate + PGP(i-14:0/i-14:0); catalysed by CDP-diacylglycerol--glycerol-3-phosphate 3-phosphatidyltransferase, mitochondrial (PGS1); EC 2.7.8.5
6. PGP(i-14:0/i-14:0) + Water => PG(i-14:0/i-14:0) + Phosphate; catalysed by Phosphatidylglycerophosphatase and protein-tyrosine phosphatase 1 (PTPMT1)
7. PG(i-14:0/i-14:0) + CDP-DG(i-20:0/a-13:0) => Cytidine monophosphate + CL(i-14:0/i-14:0/i-20:0/a-13:0); catalysed by Cardiolipin synthase (CRLS1)

Linked pathways
Glycolysis via Dihydroxyacetone phosphate

Proteins
Phosphatidate cytidylyltransferase 2 (CDS2, O95674); Cardiolipin synthase (CRLS1, Q9UJA2); CDP-diacylglycerol--glycerol-3-phosphate 3-phosphatidyltransferase, mitochondrial (PGS1, Q32NB8); Glycerol-3-phosphate acyltransferase 1, mitochondrial (GPAM, Q9HCL2); Glycerol-3-phosphate dehydrogenase [NAD(+)], cytoplasmic (GPD1, P21695); Phosphatidylglycerophosphatase and protein-tyrosine phosphatase 1 (PTPMT1, Q8WUK0); 1-acyl-sn-glycerol-3-phosphate acyltransferase epsilon (AGPAT5, Q9NUQ2)

Metabolites
CDP-DG(i-14:0/i-14:0); CDP-DG(i-20:0/a-13:0); CL(i-14:0/i-14:0/i-20:0/a-13:0); Coenzyme A; Cytidine monophosphate; Cytidine triphosphate; Dihydroxyacetone phosphate; Glycerol 3-phosphate; Hydrogen Ion; Isotetradecanoyl-CoA; LPA(i-14:0/0:0); NAD; NADH; PA(i-14:0/i-14:0); PG(i-14:0/i-14:0); PGP(i-14:0/i-14:0); Phosphate; Pyrophosphate; Water

References
PMID 16678169, PMID 21173190, PMID 22409430, PMID 18238778, PMID 16460752, PMID 24549054, PMID 7772607, PMID 14702039, PMID 17974005